One subsystem of 1496.2358.PATRIC.KEGGprot.bhi (csbl/cdifficile_diet_interactions), a genome-scale metabolic model of an organism or community that the file does not name: 15 reactions and 29 genes.
The model file names no subsystems; reactions are grouped by the subsystem or pathway that their identifiers have in BiGG, VMH, KEGG or MetaCyc, so a group may be only a fragment of its pathway.
The model names genes by KEGG entries, such as cdc:CD196_0388. These are probably homologs, not this organism's own genes.

1. Fructose-Bisphosphate Aldolase, Putative, EC 4.1.2.13
   Glyceraldehyde3-phosphate + Glycerone-phosphate <=> D-fructose-1,6-bisphosphate  (cytosol)
   Genes: cdc:CD196_0388 or cdc:CD196_2932

2. Phosphofructokinase, EC 2.7.1.11
   ATP + D-fructose-6-phosphate <=> ADP + H+ + D-fructose-1,6-bisphosphate  (cytosol)
   Genes: pdc:CDIF630_03359 or cdf:CD630_31100 or cdf:CD630_33950

3. Fructose-1,6-Bisphosphatase, Putative / D-Fructose-1,6-Bisphosphate 1-Phosphohydrolase, Putative / Fbpase, Putative, EC 3.1.3.11
   H2O + D-fructose-1,6-bisphosphate <=> Phosphate + D-fructose-6-phosphate  (cytosol)
   Genes: cdf:CD630_11910

4. D-Arabino-Hex-3-Ulose-6-Phosphate Isomerase, EC 5.3.1.27
   D-arabino-6-Phospho-hex-3-ulose <=> D-fructose-6-phosphate  (cytosol)
   Genes: mfv:Mfer_1158 or ast:Asulf_00165

5. carbon-monoxide,water:ferredoxin oxidoreductase, EC 1.2.7.4
   CO2 + 3 H+ + Reducedferredoxin <=> CO + H2O + Oxidizedferredoxin  (cytosol)
   Genes: dhy:DESAM_22496 or tfr:BR63_06570 or cdf:CD630_07160 or cdf:CD630_01750 or cdf:CD630_01740

6. Carbon Monoxide Dehydrogenase/Acetyl-Coa Synthase (Codh/Acs), EC 1.2.7.4, 1.2.99.2, 2.1.1.-
   5-Methyl-H4MPT + CoA + CO => H4MPT + Acetyl-CoA + H+  (cytosol)
   Genes: cdf:CD630_07260 or cdf:CD630_07250

7. 5,10-methylenetetrahydromethanopterin:glycine hydroxymethyltransferase, EC 2.1.2.-, 2.1.2.1
   L-Serine + H4MPT <=> 5,10-Methylenetetrahydromethanopterin + H2O + Glycine  (cytosol)
   Genes: cdf:CD630_27260 or cdf:CD630_28340

8. Coenzyme B:coenzyme M:methanophenazine oxidoreductase, EC 1.8.98.1
   CoM-S-S-CoB + Dihydromethanophenazine <=> HTP + Methanophenazine + CoM  (cytosol)
   Genes: mhaz:BHR79_08975

9. dimethylamine:5-hydroxybenzimidazolylcobamide Co-methyltransferase, EC 2.1.1.249
   (CH3)2NH + CoM <=> Methanamine + Methyl CoM  (cytosol)
   Genes: psor:RSJ16_09065

10. Methylamine:L-glutamate N-methyltransferase, EC 2.1.1.21
   L-Glutamate + Methanamine <=> N-Methyl-L-glutamate + NH3  (cytosol)
   Genes: pdc:CDIF630_00947

11. (2S)-Lactyl-2-Diphospho-5'-Guanosine:7,8-Didemethyl-8-Hydroxy-5-Deazariboflavin Lactylphosphotransferase, EC 2.7.8.28
   7,8-didemethyl-8-hydroxy-5-deazariboflavin + lactyl-(2)-diphospho-(5')-guanosine => 10-[(2S,3S,4R)-5-{[(1S)-1-carboxylatoethyl phosphonato]oxy}-2,3,4-trihydroxypentyl]-8-hydroxy- 2,4-dioxo-2H,3H,4H,10H-pyrimido[4,5-b]quinolin-3-ide + H+ + GMP  (cytosol)
   Genes: mfv:Mfer_0319

12. L-glutamate:coenzyme F420-0 ligase (GDP-forming), EC 6.3.2.31
   L-Glutamate + GTP + 10-[(2S,3S,4R)-5-{[(1S)-1-carboxylatoethyl phosphonato]oxy}-2,3,4-trihydroxypentyl]-8-hydroxy- 2,4-dioxo-2H,3H,4H,10H-pyrimido[4,5-b]quinolin-3-ide => Coenzyme F420-1 + Phosphate + GDP + H+  (cytosol)
   Genes: kbs:EPA93_18905 or mst:Msp_1402 or rxy:Rxyl_0973

13. L-glutamate:coenzyme F420-1 ligase (GDP-forming), EC 6.3.2.34
   Coenzyme F420-1 + L-Glutamate + GTP => Coenzyme F420 + Phosphate + GDP + H+  (cytosol)
   Genes: kbs:EPA93_18905 or mst:Msp_1402 or rxy:Rxyl_0973

14. rxn07849, EC 1.2.99.5
   Formylmethanofuran + H2O <=> Methanofuran + Formate  (cytosol)
   Genes: dth:DICTH_1969 or dfl:DFE_1350 or pdc:CDIF630_00293

15. Formate dehydrogenase (NADP+), EC 1.17.1.10, 1.2.1.43
   NADP + Formate => NADPH + CO2  (cytosol)
   Genes: psel:GM415_12865 or chy:CHY_0733

Subsystem: Methane metabolism